Glycerolipid metabolism in Gardnerella vaginalis
Subsystem of 2702.476 (emmamglass/bacterialvaginosis_interactions), a genome-scale metabolic model of Gardnerella vaginalis. It holds 4 reactions and 6 genes.
The model file names no subsystems; reactions are grouped by the subsystem or pathway that their identifiers have in BiGG, VMH, KEGG or MetaCyc, so a group may be only a fragment of its pathway.
The model names genes by KEGG entries, such as gvh:HMPREF9231_0959. These are probably homologs, not this organism's own genes.

1. Sn-Glycerol-3-Phosphate Phosphohydrolase (rxn00610_c), EC 3.1.3.21
   Glycerol-3-phosphate + H2O -> Glycerol + Phosphate  (cytosol)
   Genes: gvh:HMPREF9231_0959 or goq:ACH46_11765

2. Phosphatidylglycerol:Membrane-Derived-Oligosaccharide-D-Glucose Glycerophosphotransferase (rxn06850_c), EC 2.7.8.20
   Diglucosyl-diacylglycerol + Phosphatidylglycerol <-> Glycerophosphoglycoglycerolipid + 1,2-Diacyl-sn-glycerol  (cytosol)
   Genes: ctet:BN906_02139

3. ATP:1,2-diacylglycerol 3-phosphotransferase (rxn06139_c), EC 2.7.1.107
   1,2-Diacyl-sn-glycerol + ATP <-> 1,2-diacyl-sn-glycerol 3-phosphate + ADP + H+  (cytosol)
   Genes: bado:BBMN23_0398 or apr:Apre_0330

4. UDPglucose:1,2-diacylglycerol 3-D-glucosyltransferase (rxn06219_c), EC 2.4.1.157, 2.4.1.336
   UDP-glucose + 1,2-Diacyl-sn-glycerol <-> Glcbeta1->3acyl2Gro + UDP  (cytosol)
   Genes: gvg:HMPREF0421_20434